One subsystem of 813.94 (emmamglass/PATHGENN), a genome-scale metabolic model of Chlamydia trachomatis: 4 reactions and 1 gene.
The model file names no subsystems; reactions are grouped by the subsystem or pathway that their identifiers have in BiGG, VMH, KEGG or MetaCyc, so a group may be only a fragment of its pathway.
Gene identifiers with a prefix, such as dia:Dtpsy_1592, appear to be sequence matches in KEGG and can belong to other species.

- 1,3,4,6-Tetrachloro-1,4-cyclohexadiene + H2O ⇌ H+ + Cl- + 2,4,5-Trichloro-2,5-cyclohexadiene-1-ol in the cytosol. 1,3,4,6-Tetrachloro-1,4-cyclohexadiene chlorohydrolase (EC 3.8.1.5), encoded by dia:Dtpsy_1592.
- 2,4,5-Trichloro-2,5-cyclohexadiene-1-ol + H2O ⇌ Cl- + 2,5-Dichloro-2,5-cyclohexadiene-1,4-diol + H+ in the cytosol. LINB2-RXN (EC 3.8.1.5), encoded by dia:Dtpsy_1592.
- beta-BHC + H2O ⇌ beta-2,3,4,5,6-Pentachlorocyclohexanol + H+ + Cl- in the cytosol. beta-hexachlorocyclohexane halidohydrolase (EC 3.8.1.5), encoded by dia:Dtpsy_1592.
- H2O + beta-2,3,4,5,6-Pentachlorocyclohexanol ⇌ beta-2,3,5,6-Tetrachloro-1,4-cyclohexanediol + H+ + Cl- in the cytosol. beta-2,3,4,5,6-Pentachlorocyclohexanol halidohydrolase (EC 3.8.1.5), encoded by dia:Dtpsy_1592.

Subsystem: Chlorocyclohexane and chlorobenzene degradation